blankName (saracardoso/Metabolic_Models): Glucocorticoid biosynthesis
Organism: Homo sapiens
11 reactions and 8 genes.

1. MAR01979, EC 1.1.1.145
   NAD+ + pregnenolone => H+ + NADH + pregn-5-ene-3,20-dione  (cytosol)
   Genes: HSD3B1 or HSD3B2
   Evidence: PMID 2243100, 2770297, 1944309, 12832414 Closed in the default model.

2. MAR01980, EC 5.3.3.1
   pregn-5-ene-3,20-dione => progesterone  (cytosol)
   Genes: HSD3B1 or HSD3B2
   Evidence: PMID 2243100, 2770297, 1944309, 12832414 Closed in the default model.

3. MAR01981, EC 1.14.99.9
   H+ + NADPH + O2 + progesterone => 17alpha-hydroxyprogesterone + H2O + NADP+  (cytosol)
   Genes: CYP17A1
   Evidence: PMID 10406467

4. MAR01985, EC 1.14.99.-
   17alpha-hydroxyprogesterone + NADPH + O2 => 4-androstene-3,17-dione + acetate + H2O + NADP+  (cytosol)
   Genes: CYP17A1 or BCO2
   Evidence: PMID 7578007, 10049998, 10049998, 7578007 Closed in the default model.

5. MAR01988, EC 1.14.99.10
   17alpha-hydroxyprogesterone + H+ + NADPH + O2 => 11-deoxycortisol + H2O + NADP+  (cytosol)
   Genes: CYP21A2
   Evidence: PMID 3487786, 3038528 Closed in the default model.

6. MAR01987, EC 1.14.99.-
   17alpha-hydroxyprogesterone + NADPH + O2 <=> 4-androstene-3,17-dione + acetate + H2O + NADP+  (endoplasmic reticulum)
   Genes: CYP17A1 or BCO2
   Evidence: PMID 7578007, 10049998, 10049998, 7578007

7. MAR01995, EC 1.14.15.4
   11-deoxycortisol + H+ + NADPH + O2 => cortisol + H2O + NADP+  (mitochondria)
   Genes: CYP11B1 or CYP11B2
   Evidence: PMID 2592361, 1741400, 9536209 Closed in the default model.

8. MAR02000, EC 1.14.15.4, 1.14.99.-
   cortisol + H+ + 2 NADPH + O2 => 11beta-hydroxyandrost-4-ene-3,17-dione + acetate + 2 H2O + 2 NADP+  (mitochondria)
   Genes: CYP17A1 or CYP11B1 or CYP11B2 or BCO2
   Evidence: PMID 10049998

9. MAR01996, EC 1.1.1.146
   cortisol + NADP+ => cortisone + H+ + NADPH  (cytosol)
   Genes: HSD11B1
   Evidence: PMID 1885595 Closed in the default model.

10. MAR01999, EC 1.14.15.4, 1.14.99.9
   cortisol + H+ + 2 NADPH + O2 => 11beta-hydroxyandrost-4-ene-3,17-dione + acetate + 2 H2O + 2 NADP+  (cytosol)
   Genes: CYP17A1 or CYP11B1 or CYP11B2 or BCO2
   Evidence: PMID 10049998

11. MAR02001, EC 1.14.15.4, 1.14.99.-
   cortisol + H+ + 2 NADPH + O2 => 11beta-hydroxyandrost-4-ene-3,17-dione + acetate + 2 H2O + 2 NADP+  (endoplasmic reticulum)
   Genes: CYP17A1 or CYP11B1 or CYP11B2 or BCO2
   Evidence: PMID 10049998 Closed in the default model.